Selenocompound metabolism in Thermobifida fusca (strain YX)
Subsystem of Path2Models BMID000000141167, a genome-scale metabolic model of Thermobifida fusca (strain YX). It holds 10 reactions and 11 genes.
The model assigns no subsystems; reactions are grouped by the KEGG pathway of their KEGG reaction, so a group may be only a fragment of its pathway. Arrows are two-way because the pipeline did not curate directions.

1. Hydrogen selenide:NADP+ oxidoreductase, EC 1.8.1.2, 1.8.1.9
   2 H(+) + 3 H2O + 3 NADP(+) + hydrogen selenide ⇌ 5 H(+) + selenous acid + 3 NADPH  (intracellular)
   Genes: trxB

2. R09367
   H(+) + selenous acid + 4 glutathione ⇌ glutathione disulfide(2-) + 3 H2O + selenodiglutathione(2-)  (intracellular)

3. L-selenocysteine selenide-lyase (L-alanine-forming), EC 4.4.1.16
   H(+) + L-alanine zwitterion + an oxidized electron acceptor + hydrogen selenide ⇌ AH2 + L-selenocysteine zwitterion  (intracellular)
   Genes: TFU_RS09760

4. O-phosphorylhomoserine:selenocysteine Se-(3-amino-3-carboxypropyl)transferase, EC 2.5.1.-, 2.5.1.48
   H(+) + O-phosphonato-L-homoserine(2-) + L-selenocysteine zwitterion ⇌ H(+) + L-selenocystathionine + phosphate  (intracellular)
   Genes: TFU_RS02195 or TFU_RS03170

5. O4-succinyl-L-homoserine:L-selenocysteine Se-(3-amino-3-carboxypropyl)transferase, EC 2.5.1.48
   H(+) + L-selenocystathionine + succinate(2-) ⇌ L-selenocysteine zwitterion + O-succinyl-L-homoserinate(1-)  (intracellular)
   Genes: TFU_RS02195 or TFU_RS03170

6. ATP:selenate adenylyltransferase, EC 2.7.7.4
   2 H(+) + selenic acid + ATP ⇌ 2 H(+) + diphosphate(3-) + adenosine 5'-phosphoselenate  (intracellular)
   Genes: cysD or cysN or cysC or MetaCyc_GI42_429_MONOMER or MetaCyc_GI42_430_MONOMER

7. Selenomethionine:tRNAMet ligase (AMP-forming), EC 6.1.1.10
   diphosphate(3-) + AMP + Sem-tRNA(Met) ⇌ L-selenomethionine + ATP + tRNA(Met)  (intracellular)
   Genes: metG

8. 5-methyltetrahydropteroyltri-L-glutamate:L-selenohomocysteine Se-methyltransferase, EC 2.1.1.13, 2.1.1.14
   5 H(+) + L-selenomethionine + tetrahydropteroyltri-L-glutamate(4-) ⇌ 5 H(+) + selenohomocysteine + 5-methyltetrahydropteroyltri-L-glutamate(4-)  (intracellular)
   Genes: metH

9. Se-methyl-L-selenocysteine methaneselenol-lyase (deaminating; pyruvate-forming), EC 4.4.1.16
   H2O + Se-methyl-L-selenocysteine zwitterion ⇌ NH4(+) + pyruvate + methylselenol  (intracellular)
   Genes: TFU_RS09760

10. methaneselenol:NADP+ oxidoreductase, EC 1.8.1.9
   2 H2O + 2 NADP(+) + methylselenol ⇌ 2 H(+) + Methylselenic acid + 2 NADPH  (intracellular)
   Genes: trxB

Genes: trxB, metG, TFU_RS02195, TFU_RS03170, TFU_RS09760, cysD, cysN, cysC, MetaCyc_GI42_429_MONOMER, MetaCyc_GI42_430_MONOMER, metH